One subsystem of AGORA 1.03 Helicobacter winghamensis ATCC BAA-430, a genome-scale metabolic model of Helicobacter winghamensis ATCC BAA-430: 122 reactions and 8 genes.

- 2-methylpropionyl-ACP,isobutyryl-ACP + proton + Malonyl-[acyl-carrier protein] => 4-methyl-3-oxo-pentanoyl-ACP + acyl carrier protein + carbon dioxide in the cytosol. 2-methylpropionyl-ACPmalonyl-[acyl-carrier-protein] C-acyltransferase (decarboxylating), encoded by 556267.4.peg.513 and 556267.4.peg.879.
- 4-methyl-3-oxo-pentanoyl-ACP + proton + Nicotinamide adenine dinucleotide phosphate - reduced <=> 4-methyl-3-hydroxy-pentanoyl-ACP + Nicotinamide adenine dinucleotide phosphate in the cytosol. 4-methyl-3-oxo-pentanoyl-ACPNADP+ oxidoreductase, encoded by 556267.4.peg.1395 or 556267.4.peg.877.
- 4-methyl-3-hydroxy-pentanoyl-ACP => 4-methyl-trans-pent-2-enoyl-ACP + Water in the cytosol. 4-methyl-3-hydroxy-pentanoyl-ACP hydro-lyase, encoded by 556267.4.peg.901.
- 4-methyl-trans-pent-2-enoyl-ACP + proton + Nicotinamide adenine dinucleotide - reduced => 4-methyl-pentanoyl-ACP + Nicotinamide adenine dinucleotide in the cytosol. 4-methyl-trans-pent-2-enoyl-ACPNAD+ oxidoreductase (A-specific), encoded by 556267.4.peg.556.
- 4-methyl-pentanoyl-ACP + proton + Malonyl-[acyl-carrier protein] => 6-methyl-3-oxo-heptanoyl-ACP + acyl carrier protein + carbon dioxide in the cytosol. 4-methyl-pentanoyl-ACPmalonyl-[acyl-carrier-protein] C-acyltransferase (decarboxylating), encoded by 556267.4.peg.513 and 556267.4.peg.879.
- 6-methyl-3-oxo-heptanoyl-ACP + proton + Nicotinamide adenine dinucleotide phosphate - reduced <=> 6-methyl-3-hydroxy-heptanoyl-ACP + Nicotinamide adenine dinucleotide phosphate in the cytosol. 6-methyl-3-oxo-heptanoyl-ACPNADP+ oxidoreductase, encoded by 556267.4.peg.1395 or 556267.4.peg.877.
- 6-methyl-3-hydroxy-heptanoyl-ACP => 6-methyl-trans-hept-2-enoyl-ACP + Water in the cytosol. 6-methyl-3-hydroxy-heptanoyl-ACP hydro-lyase, encoded by 556267.4.peg.901.
- 6-methyl-trans-hept-2-enoyl-ACP + proton + Nicotinamide adenine dinucleotide - reduced => 6-methyl-heptanoyl-ACP + Nicotinamide adenine dinucleotide in the cytosol. 6-methyl-trans-hept-2-enoyl-ACPNAD+ oxidoreductase (A-specific), encoded by 556267.4.peg.556.
- 6-methyl-heptanoyl-ACP + proton + Malonyl-[acyl-carrier protein] => 8-methyl-3-oxo-nonanoyl-ACP + acyl carrier protein + carbon dioxide in the cytosol. 6-methyl-heptanoyl-ACPmalonyl-[acyl-carrier-protein] C-acyltransferase (decarboxylating), encoded by 556267.4.peg.513 and 556267.4.peg.879.
- 8-methyl-3-oxo-nonanoyl-ACP + proton + Nicotinamide adenine dinucleotide phosphate - reduced <=> 8-methyl-3-hydroxy-nonanoyl-ACP + Nicotinamide adenine dinucleotide phosphate in the cytosol. 8-methyl-3-oxo-nonanoyl-ACPNADP+ oxidoreductase, encoded by 556267.4.peg.1395 or 556267.4.peg.877.
- 8-methyl-3-hydroxy-nonanoyl-ACP => 8-methyl-trans-non-2-enoyl-ACP + Water in the cytosol. 8-methyl-3-hydroxy-nonanoyl-ACP hydro-lyase, encoded by 556267.4.peg.901.
- 8-methyl-trans-non-2-enoyl-ACP + proton + Nicotinamide adenine dinucleotide - reduced => 8-methyl-nonanoyl-ACP + Nicotinamide adenine dinucleotide in the cytosol. 8-methyl-trans-non-2-enoyl-ACPNAD+ oxidoreductase (A-specific), encoded by 556267.4.peg.556.
- 8-methyl-nonanoyl-ACP + proton + Malonyl-[acyl-carrier protein] => 10-methyl-3-oxo-undecanoyl-ACP + acyl carrier protein + carbon dioxide in the cytosol. 8-methyl-nonanoyl-ACPmalonyl-[acyl-carrier-protein] C-acyltransferase (decarboxylating), encoded by 556267.4.peg.513 and 556267.4.peg.879.
- 10-methyl-3-oxo-undecanoyl-ACP + proton + Nicotinamide adenine dinucleotide phosphate - reduced <=> 10-methyl-3-hydroxy-undecanoyl-ACP + Nicotinamide adenine dinucleotide phosphate in the cytosol. 10-methyl-3-oxo-undecanoyl-ACPNADP+ oxidoreductase, encoded by 556267.4.peg.1395 or 556267.4.peg.877.
- 10-methyl-3-hydroxy-undecanoyl-ACP => 10-methyl-trans-undec-2-enoyl-ACP + Water in the cytosol. 10-methyl-3-hydroxy-undecanoyl-ACP hydro-lyase, encoded by 556267.4.peg.901.
- 10-methyl-trans-undec-2-enoyl-ACP + proton + Nicotinamide adenine dinucleotide - reduced => 10-methyl-undecanoyl-ACP + Nicotinamide adenine dinucleotide in the cytosol. 10-methyl-trans-undec-2-enoyl-ACPNAD+ oxidoreductase (A-specific), encoded by 556267.4.peg.556.
- 10-methyl-undecanoyl-ACP + proton + Malonyl-[acyl-carrier protein] => 12-methyl-3-oxo-tridecanoyl-ACP + acyl carrier protein + carbon dioxide in the cytosol. 10-methyl-undecanoyl-ACPmalonyl-[acyl-carrier-protein] C-acyltransferase (decarboxylating), encoded by 556267.4.peg.513 and 556267.4.peg.879.
- 12-methyl-3-oxo-tridecanoyl-ACP + proton + Nicotinamide adenine dinucleotide phosphate - reduced <=> 12-methyl-3-hydroxy-tridecanoyl-ACP + Nicotinamide adenine dinucleotide phosphate in the cytosol. 12-methyl-3-oxo-tridecanoyl-ACPNADP+ oxidoreductase, encoded by 556267.4.peg.1395 or 556267.4.peg.877.
- 12-methyl-3-hydroxy-tridecanoyl-ACP => 12-methyl-trans-tridec-2-enoyl-ACP + Water in the cytosol. 12-methyl-3-hydroxy-tridecanoyl-ACP hydro-lyase, encoded by 556267.4.peg.901.
- 12-methyl-trans-tridec-2-enoyl-ACP + proton + Nicotinamide adenine dinucleotide - reduced => 12-methyl-tridecanoyl-ACP + Nicotinamide adenine dinucleotide in the cytosol. 12-methyl-trans-tridec-2-enoyl-ACPNAD+ oxidoreductase (A-specific), encoded by 556267.4.peg.556.
- 12-methyl-tridecanoyl-ACP + proton + Malonyl-[acyl-carrier protein] => 14-methyl-3-oxo-pentadecanoyl-ACP + acyl carrier protein + carbon dioxide in the cytosol. 12-methyl-tridecanoyl-ACPmalonyl-[acyl-carrier-protein] C-acyltransferase (decarboxylating), encoded by 556267.4.peg.513 and 556267.4.peg.879.
- 14-methyl-3-oxo-pentadecanoyl-ACP + proton + Nicotinamide adenine dinucleotide phosphate - reduced <=> 14-methyl-3-hydroxy-pentadecanoyl-ACP + Nicotinamide adenine dinucleotide phosphate in the cytosol. 14-methyl-3-oxo-pentadecanoyl-ACPNADP+ oxidoreductase, encoded by 556267.4.peg.1395 or 556267.4.peg.877.
- 14-methyl-3-hydroxy-pentadecanoyl-ACP => 14-methyl-trans-pentadec-2-enoyl-ACP + Water in the cytosol. 14-methyl-3-hydroxy-pentadecanoyl-ACP hydro-lyase, encoded by 556267.4.peg.901.
- 14-methyl-trans-pentadec-2-enoyl-ACP + proton + Nicotinamide adenine dinucleotide - reduced => 14-methyl-pentadecanoyl-ACP + Nicotinamide adenine dinucleotide in the cytosol. 14-methyl-trans-pentadec-2-enoyl-ACPNAD+ oxidoreductase (A-specific), encoded by 556267.4.peg.556.
- acyl carrier protein + ATP + laurate => AMP + Dodecanoyl-ACP (n-C12:0ACP) + Diphosphate in the cytosol. acyl-[acyl-carrier-protein] synthetase  (n-C12:0) (EC 6.2.1.), no gene assigned.
- Dodecanoyl-ACP (n-C12:0ACP) + proton + Malonyl-[acyl-carrier protein] => 3-Oxotetradecanoyl-[acyl-carrier protein] + acyl carrier protein + carbon dioxide in the cytosol. 3-oxoacyl-[acyl-carrier-protein] synthase (n-C14:0) (EC 2.3.1.86), encoded by 556267.4.peg.513 and 556267.4.peg.879.
- 3-Oxotetradecanoyl-[acyl-carrier protein] + proton + Nicotinamide adenine dinucleotide phosphate - reduced <=> (R)-3-Hydroxytetradecanoyl-[acyl-carrier protein] + Nicotinamide adenine dinucleotide phosphate in the cytosol. 3-oxoacyl-[acyl-carrier-protein] reductase (n-C14:0) (EC 1.1.1.100, 2.3.1.-, 2.3.1.85), encoded by 556267.4.peg.1395 or 556267.4.peg.877.
- (R)-3-Hydroxytetradecanoyl-[acyl-carrier protein] => Water + trans-Tetradec-2-enoyl-[acyl-carrier protein] in the cytosol. 3-hydroxyacyl-[acyl-carrier-protein] dehydratase (n-C14:0) (EC 2.3.1.-, 2.3.1.85, 2.3.1.86), encoded by 556267.4.peg.901.
- proton + Nicotinamide adenine dinucleotide - reduced + trans-Tetradec-2-enoyl-[acyl-carrier protein] => Myristoyl-ACP (n-C14:0ACP) + Nicotinamide adenine dinucleotide in the cytosol. enoyl-[acyl-carrier-protein] reductase (NADH) (n-C14:0) (EC 2.3.1.-), encoded by 556267.4.peg.556.
- proton + Malonyl-[acyl-carrier protein] + Myristoyl-ACP (n-C14:0ACP) => 3-Oxohexadecanoyl-[acyl-carrier protein] + acyl carrier protein + carbon dioxide in the cytosol. 3-oxoacyl-[acyl-carrier-protein] synthase (n-C16:0) (EC 2.3.1.86), encoded by 556267.4.peg.513 and 556267.4.peg.879.
- 3-Oxohexadecanoyl-[acyl-carrier protein] + proton + Nicotinamide adenine dinucleotide phosphate - reduced <=> R-3-hydroxypalmitoyl-[acyl-carrier protein] + Nicotinamide adenine dinucleotide phosphate in the cytosol. 3-oxoacyl-[acyl-carrier-protein] reductase (n-C16:0) (EC 1.1.1.100, 2.3.1.-, 2.3.1.85), encoded by 556267.4.peg.1395 or 556267.4.peg.877.
- R-3-hydroxypalmitoyl-[acyl-carrier protein] => Water + trans-Hexadec-2-enoyl-[acyl-carrier protein] in the cytosol. 3-hydroxyacyl-[acyl-carrier-protein] dehydratase (n-C16:0) (EC 2.3.1.-, 2.3.1.85, 2.3.1.86), encoded by 556267.4.peg.901.
- proton + Nicotinamide adenine dinucleotide - reduced + trans-Hexadec-2-enoyl-[acyl-carrier protein] => Nicotinamide adenine dinucleotide + Palmitoyl-ACP (n-C16:0ACP) in the cytosol. enoyl-[acyl-carrier-protein] reductase (NADH) (n-C16:0) (EC 1.3.1.9), encoded by 556267.4.peg.556.
- proton + Malonyl-[acyl-carrier protein] + Palmitoyl-ACP (n-C16:0ACP) => 3-Oxooctadecanoyl-[acyl-carrier protein] + acyl carrier protein + carbon dioxide in the cytosol. 3-oxoacyl-[acyl-carrier-protein] synthase (n-C18:0) (EC 2.3.1.41), encoded by 556267.4.peg.513 and 556267.4.peg.879.
- 3-Oxooctadecanoyl-[acyl-carrier protein] + proton + Nicotinamide adenine dinucleotide phosphate - reduced <=> (R)-3-Hydroxyoctadecanoyl-[acyl-carrier protein] + Nicotinamide adenine dinucleotide phosphate in the cytosol. 3-oxoacyl-[acyl-carrier-protein] reductase (n-C18:0) (EC 1.1.1.100), encoded by 556267.4.peg.1395 or 556267.4.peg.877.
- (R)-3-Hydroxyoctadecanoyl-[acyl-carrier protein] => Water + trans-octadec-2-enoyl-[acyl-carrier protein] in the cytosol. 3-hydroxyacyl-[acyl-carrier-protein] dehydratase (n-C18:0) (EC 2.3.1.-, 4.2.1.-, 4.2.1.61), encoded by 556267.4.peg.901.
- proton + Nicotinamide adenine dinucleotide - reduced + trans-octadec-2-enoyl-[acyl-carrier protein] => Nicotinamide adenine dinucleotide + Octadecanoyl-ACP (n-C18:0ACP) in the cytosol. enoyl-[acyl-carrier-protein] reductase (NADH) (n-C18:0) (EC 1.3.1.9), encoded by 556267.4.peg.556.
- 2 proton + Malonyl-[acyl-carrier protein] + Myristoyl-ACP (n-C14:0ACP) + Nicotinamide adenine dinucleotide phosphate - reduced => R-3-hydroxypalmitoyl-[acyl-carrier protein] + acyl carrier protein + carbon dioxide + Nicotinamide adenine dinucleotide phosphate in the cytosol. 3-hydroxy-palmetoyl-ACP synthesis, no gene assigned.
- 3-methylbutanoyl-ACP,isovaleryl-ACP + proton + Malonyl-[acyl-carrier protein] => 5-methyl-3-oxo-hexanoyl-ACP + acyl carrier protein + carbon dioxide in the cytosol. 3-methylbutanoyl-ACPmalonyl-[acyl-carrier-protein] C-acyltransferase (decarboxylating), encoded by 556267.4.peg.513 and 556267.4.peg.879.
- 5-methyl-3-oxo-hexanoyl-ACP + proton + Nicotinamide adenine dinucleotide phosphate - reduced <=> 5-methyl-3-hydroxy-hexanoyl-ACP + Nicotinamide adenine dinucleotide phosphate in the cytosol. 5-methyl-3-oxo-hexanoyl-ACPNADP+ oxidoreductase, encoded by 556267.4.peg.1395 or 556267.4.peg.877.
- 5-methyl-3-hydroxy-hexanoyl-ACP => 5-methyl-trans-hex-2-enoyl-ACP + Water in the cytosol. 5-methyl-3-hydroxy-hexanoyl-ACP hydro-lyase, encoded by 556267.4.peg.901.
- 5-methyl-trans-hex-2-enoyl-ACP + proton + Nicotinamide adenine dinucleotide - reduced => 5-methyl-hexanoyl-ACP + Nicotinamide adenine dinucleotide in the cytosol. 5-methyl-trans-hex-2-enoyl-ACPNAD+ oxidoreductase (A-specific), encoded by 556267.4.peg.556.
- 5-methyl-hexanoyl-ACP + proton + Malonyl-[acyl-carrier protein] => 7-methyl-3-oxo-octanoyl-ACP + acyl carrier protein + carbon dioxide in the cytosol. 5-methyl-hexanoyl-ACPmalonyl-[acyl-carrier-protein] C-acyltransferase (decarboxylating), encoded by 556267.4.peg.513 and 556267.4.peg.879.
- 7-methyl-3-oxo-octanoyl-ACP + proton + Nicotinamide adenine dinucleotide phosphate - reduced <=> 7-methyl-3-hydroxy-octanoyl-ACP + Nicotinamide adenine dinucleotide phosphate in the cytosol. 7-methyl-3-oxo-octanoyl-ACPNADP+ oxidoreductase, encoded by 556267.4.peg.1395 or 556267.4.peg.877.
- 7-methyl-3-hydroxy-octanoyl-ACP => 7-methyl-trans-oct-2-enoyl-ACP + Water in the cytosol. 7-methyl-3-hydroxy-octanoyl-ACP hydro-lyase, encoded by 556267.4.peg.901.
- 7-methyl-trans-oct-2-enoyl-ACP + proton + Nicotinamide adenine dinucleotide - reduced => 7-methyl-octanoyl-ACP + Nicotinamide adenine dinucleotide in the cytosol. 7-methyl-trans-oct-2-enoyl-ACPNAD+ oxidoreductase (A-specific), encoded by 556267.4.peg.556.
- 7-methyl-octanoyl-ACP + proton + Malonyl-[acyl-carrier protein] => 9-methyl-3-oxo-decanoyl-ACP + acyl carrier protein + carbon dioxide in the cytosol. 7-methyl-octanoyl-ACPmalonyl-[acyl-carrier-protein] C-acyltransferase (decarboxylating), encoded by 556267.4.peg.513 and 556267.4.peg.879.
- 9-methyl-3-oxo-decanoyl-ACP + proton + Nicotinamide adenine dinucleotide phosphate - reduced <=> 9-methyl-3-hydroxy-decanoyl-ACP + Nicotinamide adenine dinucleotide phosphate in the cytosol. 9-methyl-3-oxo-decanoyl-ACPNADP+ oxidoreductase, encoded by 556267.4.peg.1395 or 556267.4.peg.877.
- 9-methyl-3-hydroxy-decanoyl-ACP => 9-methyl-trans-dec-2-enoyl-ACP + Water in the cytosol. 9-methyl-3-hydroxy-decanoyl-ACP hydro-lyase, encoded by 556267.4.peg.901.
- 9-methyl-trans-dec-2-enoyl-ACP + proton + Nicotinamide adenine dinucleotide - reduced => 9-methyl-decanoyl-ACP + Nicotinamide adenine dinucleotide in the cytosol. 9-methyl-trans-dec-2-enoyl-ACPNAD+ oxidoreductase (A-specific), encoded by 556267.4.peg.556.
- 9-methyl-decanoyl-ACP + proton + Malonyl-[acyl-carrier protein] => 11-methyl-3-oxo-dodecanoyl-ACP + acyl carrier protein + carbon dioxide in the cytosol. 9-methyl-decanoyl-ACPmalonyl-[acyl-carrier-protein] C-acyltransferase (decarboxylating), encoded by 556267.4.peg.513 and 556267.4.peg.879.
- 11-methyl-3-oxo-dodecanoyl-ACP + proton + Nicotinamide adenine dinucleotide phosphate - reduced <=> 11-methyl-3-hydroxy-dodecanoyl-ACP + Nicotinamide adenine dinucleotide phosphate in the cytosol. 11-methyl-3-oxo-dodecanoyl-ACPNADP+ oxidoreductase, encoded by 556267.4.peg.1395 or 556267.4.peg.877.
- 11-methyl-3-hydroxy-dodecanoyl-ACP => 11-methyl-trans-dodec-2-enoyl-ACP + Water in the cytosol. 11-methyl-3-hydroxy-dodecanoyl-ACP hydro-lyase, encoded by 556267.4.peg.901.
- 11-methyl-trans-dodec-2-enoyl-ACP + proton + Nicotinamide adenine dinucleotide - reduced => 11-methyl-dodecanoyl-ACP + Nicotinamide adenine dinucleotide in the cytosol. 11-methyl-trans-dodec-2-enoyl-ACPNAD+ oxidoreductase (A-specific), encoded by 556267.4.peg.556.
- 11-methyl-dodecanoyl-ACP + proton + Malonyl-[acyl-carrier protein] => 13-methyl-3-oxo-tetra-decanoyl-ACP + acyl carrier protein + carbon dioxide in the cytosol. 11-methyl-dodecanoyl-ACPmalonyl-[acyl-carrier-protein] C-acyltransferase (decarboxylating), encoded by 556267.4.peg.513 and 556267.4.peg.879.
- 13-methyl-3-oxo-tetra-decanoyl-ACP + proton + Nicotinamide adenine dinucleotide phosphate - reduced <=> 13-methyl-3-hydroxy-tetra-decanoyl-ACP + Nicotinamide adenine dinucleotide phosphate in the cytosol. 13-methyl-3-oxo-tetra-decanoyl-ACPNADP+ oxidoreductase, encoded by 556267.4.peg.1395 or 556267.4.peg.877.
- 13-methyl-3-hydroxy-tetra-decanoyl-ACP => 13-methyl-trans-tetra-dec-2-enoyl-ACP + Water in the cytosol. 13-methyl-3-hydroxy-tetra-decanoyl-ACP hydro-lyase, encoded by 556267.4.peg.901.
- 13-methyl-trans-tetra-dec-2-enoyl-ACP + proton + Nicotinamide adenine dinucleotide - reduced => 13-methyl-tetra-decanoyl-ACP + Nicotinamide adenine dinucleotide in the cytosol. 13-methyl-trans-tetra-dec-2-enoyl-ACPNAD+ oxidoreductase (A-specific), encoded by 556267.4.peg.556.
- 13-methyl-tetra-decanoyl-ACP + proton + Malonyl-[acyl-carrier protein] => 15-methyl-3-oxo-hexa-decanoyl-ACP + acyl carrier protein + carbon dioxide in the cytosol. 13-methyl-tetra-decanoyl-ACPmalonyl-[acyl-carrier-protein] C-acyltransferase (decarboxylating), encoded by 556267.4.peg.513 and 556267.4.peg.879.
- 15-methyl-3-oxo-hexa-decanoyl-ACP + proton + Nicotinamide adenine dinucleotide phosphate - reduced <=> 15-methyl-3-hydroxy-hexa-decanoyl-ACP + Nicotinamide adenine dinucleotide phosphate in the cytosol. 15-methyl-3-oxo-hexa-decanoyl-ACPNADP+ oxidoreductase, encoded by 556267.4.peg.1395 or 556267.4.peg.877.
- 15-methyl-3-hydroxy-hexa-decanoyl-ACP => 15-methyl-trans-hexa-dec-2-enoyl-ACP + Water in the cytosol. 15-methyl-3-hydroxy-hexa-decanoyl-ACP hydro-lyase, encoded by 556267.4.peg.901.
- 15-methyl-trans-hexa-dec-2-enoyl-ACP + proton + Nicotinamide adenine dinucleotide - reduced => 15-methyl-hexa-decanoyl-ACP + Nicotinamide adenine dinucleotide in the cytosol. 15-methyl-trans-hexa-dec-2-enoyl-ACPNAD+ oxidoreductase (A-specific), encoded by 556267.4.peg.556.
- 2-methylbutanoyl-ACP,2-methylbutyryl-ACP + proton + Malonyl-[acyl-carrier protein] => 4-methyl-3-oxo-hexanoyl-ACP + acyl carrier protein + carbon dioxide in the cytosol. 4-methyl-3-oxo-hexanoyl-ACPmalonyl-[acyl-carrier-protein] C-acyltransferase (decarboxylating), encoded by 556267.4.peg.513 and 556267.4.peg.879.
- 4-methyl-3-oxo-hexanoyl-ACP + proton + Nicotinamide adenine dinucleotide phosphate - reduced <=> 4-methyl-3-hydroxy-hexanoyl-ACP + Nicotinamide adenine dinucleotide phosphate in the cytosol. 4-methyl-3-oxo-hexanoyl-ACPNADP+ oxidoreductase, encoded by 556267.4.peg.1395 or 556267.4.peg.877.
- 4-methyl-3-hydroxy-hexanoyl-ACP => 4-methyl-trans-hex-2-enoyl-ACP + Water in the cytosol. 4-methyl-3-hydroxy-hexanoyl-ACP hydro-lyase, encoded by 556267.4.peg.901.
- 4-methyl-trans-hex-2-enoyl-ACP + proton + Nicotinamide adenine dinucleotide - reduced => 4-methyl-hexanoyl-ACP + Nicotinamide adenine dinucleotide in the cytosol. 4-methyl-trans-hex-2-enoyl-ACPNAD+ oxidoreductase (A-specific), encoded by 556267.4.peg.556.
- 4-methyl-hexanoyl-ACP + proton + Malonyl-[acyl-carrier protein] => 6-methyl-3-oxo-octanoyl-ACP + acyl carrier protein + carbon dioxide in the cytosol. 4-methyl-hexanoyl-ACPmalonyl-[acyl-carrier-protein] C-acyltransferase (decarboxylating), encoded by 556267.4.peg.513 and 556267.4.peg.879.
- 6-methyl-3-oxo-octanoyl-ACP + proton + Nicotinamide adenine dinucleotide phosphate - reduced <=> 6-methyl-3-hydroxy-octanoyl-ACP + Nicotinamide adenine dinucleotide phosphate in the cytosol. 6-methyl-3-oxo-octanoyl-ACPNADP+ oxidoreductase, encoded by 556267.4.peg.1395 or 556267.4.peg.877.
- 6-methyl-3-hydroxy-octanoyl-ACP => 6-methyl-trans-oct-2-enoyl-ACP + Water in the cytosol. 6-methyl-3-hydroxy-octanoyl-ACP hydro-lyase, encoded by 556267.4.peg.901.
- 6-methyl-trans-oct-2-enoyl-ACP + proton + Nicotinamide adenine dinucleotide - reduced => 6-methyl-octanoyl-ACP + Nicotinamide adenine dinucleotide in the cytosol. 6-methyl-trans-oct-2-enoyl-ACPNAD+ oxidoreductase (A-specific), encoded by 556267.4.peg.556.
- 6-methyl-octanoyl-ACP + proton + Malonyl-[acyl-carrier protein] => 8-methyl-3-oxo-decanoyl-ACP + acyl carrier protein + carbon dioxide in the cytosol. 6-methyl-octanoyl-ACPmalonyl-[acyl-carrier-protein] C-acyltransferase (decarboxylating), encoded by 556267.4.peg.513 and 556267.4.peg.879.
- 8-methyl-3-oxo-decanoyl-ACP + proton + Nicotinamide adenine dinucleotide phosphate - reduced <=> 8-methyl-3-hydroxy-decanoyl-ACP + Nicotinamide adenine dinucleotide phosphate in the cytosol. 8-methyl-3-oxo-decanoyl-ACPNADP+ oxidoreductase, encoded by 556267.4.peg.1395 or 556267.4.peg.877.
- 8-methyl-3-hydroxy-decanoyl-ACP => 8-methyl-trans-dec-2-enoyl-ACP + Water in the cytosol. 8-methyl-3-hydroxy-decanoyl-ACP hydro-lyase, encoded by 556267.4.peg.901.
- 8-methyl-trans-dec-2-enoyl-ACP + proton + Nicotinamide adenine dinucleotide - reduced => 8-methyl-decanoyl-ACP + Nicotinamide adenine dinucleotide in the cytosol. 8-methyl-trans-dec-2-enoyl-ACPNAD+ oxidoreductase (A-specific), encoded by 556267.4.peg.556.
- 8-methyl-decanoyl-ACP + proton + Malonyl-[acyl-carrier protein] => 10-methyl-3-oxo-dodecanoyl-ACP + acyl carrier protein + carbon dioxide in the cytosol. 8-methyl-decanoyl-ACPmalonyl-[acyl-carrier-protein] C-acyltransferase (decarboxylating), encoded by 556267.4.peg.513 and 556267.4.peg.879.
- 10-methyl-3-oxo-dodecanoyl-ACP + proton + Nicotinamide adenine dinucleotide phosphate - reduced <=> 10-methyl-3-hydroxy-dodecanoyl-ACP + Nicotinamide adenine dinucleotide phosphate in the cytosol. 10-methyl-3-oxo-dodecanoyl-ACPNADP+ oxidoreductase, encoded by 556267.4.peg.1395 or 556267.4.peg.877.
- 10-methyl-3-hydroxy-dodecanoyl-ACP => 10-methyl-trans-dodec-2-enoyl-ACP + Water in the cytosol. 10-methyl-3-hydroxy-dodecanoyl-ACP hydro-lyase, encoded by 556267.4.peg.901.
- 10-methyl-trans-dodec-2-enoyl-ACP + proton + Nicotinamide adenine dinucleotide - reduced => 10-methyl-dodecanoyl-ACP + Nicotinamide adenine dinucleotide in the cytosol. 10-methyl-trans-dodec-2-enoyl-ACPNAD+ oxidoreductase (A-specific), encoded by 556267.4.peg.556.
- 10-methyl-dodecanoyl-ACP + proton + Malonyl-[acyl-carrier protein] => 12-methyl-3-oxo-tetra-decanoyl-ACP + acyl carrier protein + carbon dioxide in the cytosol. 10-methyl-dodecanoyl-ACPmalonyl-[acyl-carrier-protein] C-acyltransferase (decarboxylating), encoded by 556267.4.peg.513 and 556267.4.peg.879.
- 12-methyl-3-oxo-tetra-decanoyl-ACP + proton + Nicotinamide adenine dinucleotide phosphate - reduced <=> 12-methyl-3-hydroxy-tetra-decanoyl-ACP + Nicotinamide adenine dinucleotide phosphate in the cytosol. 12-methyl-3-oxo-tetra-decanoyl-ACPNADP+ oxidoreductase, encoded by 556267.4.peg.1395 or 556267.4.peg.877.
- 12-methyl-3-hydroxy-tetra-decanoyl-ACP => 12-methyl-trans-tetra-dec-2-enoyl-ACP + Water in the cytosol. 12-methyl-3-hydroxy-tetra-decanoyl-ACP hydro-lyase, encoded by 556267.4.peg.901.
- 12-methyl-trans-tetra-dec-2-enoyl-ACP + proton + Nicotinamide adenine dinucleotide - reduced => 12-methyl-tetra-decanoyl-ACP + Nicotinamide adenine dinucleotide in the cytosol. 12-methyl-trans-tetra-dec-2-enoyl-ACPNAD+ oxidoreductase (A-specific), encoded by 556267.4.peg.556.
- 12-methyl-tetra-decanoyl-ACP + proton + Malonyl-[acyl-carrier protein] => 14-methyl-3-oxo-hexa-decanoyl-ACP + acyl carrier protein + carbon dioxide in the cytosol. 12-methyl-tetra-decanoyl-ACPmalonyl-[acyl-carrier-protein] C-acyltransferase (decarboxylating), encoded by 556267.4.peg.513 and 556267.4.peg.879.
- 14-methyl-3-oxo-hexa-decanoyl-ACP + proton + Nicotinamide adenine dinucleotide phosphate - reduced <=> 14-methyl-3-hydroxy-hexa-decanoyl-ACP + Nicotinamide adenine dinucleotide phosphate in the cytosol. 14-methyl-3-oxo-hexa-decanoyl-ACPNADP+ oxidoreductase, encoded by 556267.4.peg.1395 or 556267.4.peg.877.
- 14-methyl-3-hydroxy-hexa-decanoyl-ACP => 14-methyl-trans-hexa-dec-2-enoyl-ACP + Water in the cytosol. 14-methyl-3-hydroxy-hexa-decanoyl-ACP hydro-lyase, encoded by 556267.4.peg.901.
- 14-methyl-trans-hexa-dec-2-enoyl-ACP + proton + Nicotinamide adenine dinucleotide - reduced => 14-methyl-hexa-decanoyl-ACP + Nicotinamide adenine dinucleotide in the cytosol. 14-methyl-trans-hexa-dec-2-enoyl-ACPNAD+ oxidoreductase (A-specific), encoded by 556267.4.peg.556.
- proton + Nicotinamide adenine dinucleotide - reduced + trans-Oct-2-enoyl-CoA => Nicotinamide adenine dinucleotide + Octanoyl-CoA (n-C8:0CoA) in the cytosol. acyl-CoA dehydrogenase (octanoyl-CoA), reversed, encoded by 556267.4.peg.491.
- trans-Dec-2-enoyl-CoA + proton + Nicotinamide adenine dinucleotide - reduced => Decanoyl-CoA (n-C10:0CoA) + Nicotinamide adenine dinucleotide in the cytosol. acyl-CoA dehydrogenase (decanoyl-CoA), reversed, encoded by 556267.4.peg.491.
- trans-Dodec-2-enoyl-CoA + proton + Nicotinamide adenine dinucleotide - reduced => Dodecanoyl-CoA (n-C12:0CoA) + Nicotinamide adenine dinucleotide in the cytosol. acyl-CoA dehydrogenase (dodecanoyl-CoA), reversed, encoded by 556267.4.peg.491.
- proton + Nicotinamide adenine dinucleotide - reduced + trans-Tetradec-2-enoyl-CoA => Nicotinamide adenine dinucleotide + Tetradecanoyl-CoA (n-C14:0CoA) in the cytosol. acyl-CoA dehydrogenase (tetradecanoyl-CoA), reversed, encoded by 556267.4.peg.491.
- ATP + Coenzyme A + tetradecanoate (n-C14:0) <=> AMP + Diphosphate + Tetradecanoyl-CoA (n-C14:0CoA) in the cytosol. fatty-acid--CoA ligase (tetradecanoate), encoded by 556267.4.peg.461.
- proton + trans-Hexadec-2-enoyl-CoA + Nicotinamide adenine dinucleotide - reduced => Nicotinamide adenine dinucleotide + Palmitoyl-CoA (n-C16:0CoA) in the cytosol. acyl-CoA dehydrogenase (hexadecanoyl-CoA), irreversible, encoded by 556267.4.peg.491.
- ATP + Coenzyme A + Hexadecanoate (n-C16:0) <=> AMP + Palmitoyl-CoA (n-C16:0CoA) + Diphosphate in the cytosol. fatty-acid--CoA ligase (hexadecanoate) (EC 6.2.1.3), encoded by 556267.4.peg.461.
- ATP + Coenzyme A + Hexadecenoate (n-C16:1) <=> AMP + Hexadecenoyl-CoA (n-C16:1CoA) + Diphosphate in the cytosol. Fatty-Acid- Coenzyme A Ligase (Hexadecenoate), encoded by 556267.4.peg.461.
- ATP + Coenzyme A + octadecanoate (n-C18:0) <=> AMP + Diphosphate + Stearoyl-CoA (n-C18:0CoA) in the cytosol. fatty-acid--CoA ligase (octadecanoate) (EC 6.2.1.3), encoded by 556267.4.peg.461.
- ATP + Coenzyme A + octadecenoate (n-C18:1) <=> AMP + Octadecenoyl-CoA (n-C18:1CoA) + Diphosphate in the cytosol. fatty-acid--CoA ligase (octadecenoate), encoded by 556267.4.peg.461.
- ATP + Coenzyme A + Fatty acid (Anteiso-C15:0) <=> fa4coa,Anteiso-C15:0 CoA Anteisopentadecanoyl-CoA + AMP + Diphosphate in the cytosol. fatty-acid--CoA ligase (ANTEISO15), encoded by 556267.4.peg.461.
- ATP + Coenzyme A + Fatty acid (Anteiso-C17:0) <=> fa12coa,Anteiso-C17:0 CoA Anteisoheptadecanoyl-CoA + AMP + Diphosphate in the cytosol. fatty-acid--CoA ligase (ANTEISO17), encoded by 556267.4.peg.461.
- ATP + Coenzyme A + Fatty acid (Iso-C14:0) <=> AMP + fa1coa,Iso-C14:0 CoA Isotetradecanoyl-CoA + Diphosphate in the cytosol. fatty-acid--CoA ligase (ISO14), encoded by 556267.4.peg.461.
- ATP + Coenzyme A + Fatty acid (Iso-C15:0) <=> AMP + fa3coa,Iso-C15:0 CoA Isopentadecanoyl-CoA + Diphosphate in the cytosol. fatty-acid--CoA ligase (ISO15), encoded by 556267.4.peg.461.
- ATP + Coenzyme A + Fatty acid (iso-C16:0) <=> AMP + fa6coa,Iso-C16:0 CoA Isohexadecanoyl-CoA + Diphosphate in the cytosol. fatty-acid--CoA ligase (ISO16), encoded by 556267.4.peg.461.
- ATP + Coenzyme A + Fatty acid (Iso-C17:0) <=> AMP + fa11coa, Iso-C17:0 CoA Isoheptadecanoyl-CoA + Diphosphate in the cytosol. fatty-acid--CoA ligase (ISO17), encoded by 556267.4.peg.461.
- Acetyl-ACP + proton + Malonyl-[acyl-carrier protein] => acyl carrier protein + Acetoacetyl-ACP + carbon dioxide in the cytosol. beta-ketoacyl-ACP synthase (EC 2.3.1.-, 2.3.1.179, 2.3.1.180), encoded by 556267.4.peg.513 and 556267.4.peg.879.
- Acetoacetyl-ACP + proton + Nicotinamide adenine dinucleotide phosphate - reduced <=> (3R)-3-Hydroxyacyl-[acyl-carrier protein] + Nicotinamide adenine dinucleotide phosphate in the cytosol. 3-oxoacyl-[acyl-carrier-protein] reductase (n-C4:0) (EC 1.1.1.100), encoded by 556267.4.peg.1395 or 556267.4.peg.877.
- (3R)-3-Hydroxyacyl-[acyl-carrier protein] => But-2-enoyl-[acyl-carrier protein] + Water in the cytosol. 3-hydroxyacyl-[acyl-carrier-protein] dehydratase (n-C4:0) (EC 4.2.1.58), encoded by 556267.4.peg.901.
- But-2-enoyl-[acyl-carrier protein] + proton + Nicotinamide adenine dinucleotide - reduced => Butyryl-ACP (n-C4:0ACP) + Nicotinamide adenine dinucleotide in the cytosol. enoyl-[acyl-carrier-protein] reductase (NADH) (n-C4:0) (EC 2.3.1.-), encoded by 556267.4.peg.556.
- Butyryl-ACP (n-C4:0ACP) + proton + Malonyl-[acyl-carrier protein] => 3-Oxohexanoyl-[acyl-carrier protein] + acyl carrier protein + carbon dioxide in the cytosol. 3-oxoacyl-[acyl-carrier-protein] synthase (n-C6:0) (EC 2.3.1.86), encoded by 556267.4.peg.513 and 556267.4.peg.879.
- 3-Oxohexanoyl-[acyl-carrier protein] + proton + Nicotinamide adenine dinucleotide phosphate - reduced <=> (R)-3-Hydroxyhexanoyl-[acyl-carrier protein] + Nicotinamide adenine dinucleotide phosphate in the cytosol. 3-oxoacyl-[acyl-carrier-protein] reductase (n-C6:0) (EC 1.1.1.100, 2.3.1.-, 2.3.1.85), encoded by 556267.4.peg.1395 or 556267.4.peg.877.
- (R)-3-Hydroxyhexanoyl-[acyl-carrier protein] => Water + trans-Hex-2-enoyl-[acyl-carrier protein] in the cytosol. 3-hydroxyacyl-[acyl-carrier-protein] dehydratase (n-C6:0) (EC 2.3.1.-, 2.3.1.85, 2.3.1.86), encoded by 556267.4.peg.901.
- proton + Nicotinamide adenine dinucleotide - reduced + trans-Hex-2-enoyl-[acyl-carrier protein] => Hexanoyl-ACP (n-C6:0ACP) + Nicotinamide adenine dinucleotide in the cytosol. enoyl-[acyl-carrier-protein] reductase (NADH) (n-C6:0) (EC 2.3.1.-), encoded by 556267.4.peg.556.
- proton + Hexanoyl-ACP (n-C6:0ACP) + Malonyl-[acyl-carrier protein] => 3-Oxooctanoyl-[acyl-carrier protein] + acyl carrier protein + carbon dioxide in the cytosol. 3-oxoacyl-[acyl-carrier-protein] synthase (n-C8:0) (EC 2.3.1.86), encoded by 556267.4.peg.513 and 556267.4.peg.879.
- 3-Oxooctanoyl-[acyl-carrier protein] + proton + Nicotinamide adenine dinucleotide phosphate - reduced <=> (R)-3-Hydroxyoctanoyl-[acyl-carrier protein] + Nicotinamide adenine dinucleotide phosphate in the cytosol. 3-oxoacyl-[acyl-carrier-protein] reductase (n-C8:0) (EC 1.1.1.100, 2.3.1.-, 2.3.1.85), encoded by 556267.4.peg.1395 or 556267.4.peg.877.
- (R)-3-Hydroxyoctanoyl-[acyl-carrier protein] => Water + trans-Oct-2-enoyl-[acyl-carrier protein] in the cytosol. 3-hydroxyacyl-[acyl-carrier-protein] dehydratase (n-C8:0) (EC 2.3.1.-, 2.3.1.85, 2.3.1.86), encoded by 556267.4.peg.901.
- proton + Nicotinamide adenine dinucleotide - reduced + trans-Oct-2-enoyl-[acyl-carrier protein] => Nicotinamide adenine dinucleotide + Octanoyl-ACP (n-C8:0ACP) in the cytosol. enoyl-[acyl-carrier-protein] reductase (NADH) (n-C8:0) (EC 2.3.1.-), encoded by 556267.4.peg.556.
- proton + Malonyl-[acyl-carrier protein] + Octanoyl-ACP (n-C8:0ACP) => 3-Oxodecanoyl-[acyl-carrier protein] + acyl carrier protein + carbon dioxide in the cytosol. 3-oxoacyl-[acyl-carrier-protein] synthase (n-C10:0) (EC 2.3.1.86), encoded by 556267.4.peg.513 and 556267.4.peg.879.
- 3-Oxodecanoyl-[acyl-carrier protein] + proton + Nicotinamide adenine dinucleotide phosphate - reduced <=> (R)-3-Hydroxydecanoyl-[acyl-carrier protein] + Nicotinamide adenine dinucleotide phosphate in the cytosol. 3-oxoacyl-[acyl-carrier-protein] reductase (n-C10:0) (EC 1.1.1.100, 2.3.1.-, 2.3.1.85), encoded by 556267.4.peg.1395 or 556267.4.peg.877.
- (R)-3-Hydroxydecanoyl-[acyl-carrier protein] => Water + trans-Dec-2-enoyl-[acyl-carrier protein] in the cytosol. 3-hydroxyacyl-[acyl-carrier-protein] dehydratase (n-C10:0) (EC 2.3.1.-, 2.3.1.85, 2.3.1.86), encoded by 556267.4.peg.901.
- proton + Nicotinamide adenine dinucleotide - reduced + trans-Dec-2-enoyl-[acyl-carrier protein] => Decanoyl-ACP (n-C10:0ACP) + Nicotinamide adenine dinucleotide in the cytosol. enoyl-[acyl-carrier-protein] reductase (NADH) (n-C10:0) (EC 2.3.1.-), encoded by 556267.4.peg.556.
- Decanoyl-ACP (n-C10:0ACP) + proton + Malonyl-[acyl-carrier protein] => 3-Oxododecanoyl-[acyl-carrier protein] + acyl carrier protein + carbon dioxide in the cytosol. 3-oxoacyl-[acyl-carrier-protein] synthase (n-C12:0) (EC 2.3.1.86), encoded by 556267.4.peg.513 and 556267.4.peg.879.
- 3-Oxododecanoyl-[acyl-carrier protein] + proton + Nicotinamide adenine dinucleotide phosphate - reduced <=> (R)-3-Hydroxydodecanoyl-[acyl-carrier protein] + Nicotinamide adenine dinucleotide phosphate in the cytosol. 3-oxoacyl-[acyl-carrier-protein] reductase (n-C12:0) (EC 1.1.1.100, 2.3.1.-, 2.3.1.85), encoded by 556267.4.peg.1395 or 556267.4.peg.877.
- (R)-3-Hydroxydodecanoyl-[acyl-carrier protein] => Water + trans-Dodec-2-enoyl-[acyl-carrier protein] in the cytosol. 3-hydroxyacyl-[acyl-carrier-protein] dehydratase (n-C12:0) (EC 2.3.1.-, 2.3.1.85, 2.3.1.86), encoded by 556267.4.peg.901.
- proton + Nicotinamide adenine dinucleotide - reduced + trans-Dodec-2-enoyl-[acyl-carrier protein] => Dodecanoyl-ACP (n-C12:0ACP) + Nicotinamide adenine dinucleotide in the cytosol. enoyl-[acyl-carrier-protein] reductase (NADH) (n-C12:0) (EC 2.3.1.-), encoded by 556267.4.peg.556.

Subsystem: Fatty acid synthesis